glucoseandglucose-1-phosphatedegradation in an organism or community that the file does not name
Subsystem of PlantCoreMetabolism v1.3.0 (cropsinsilico/tissue-specific-FBA-models), a genome-scale metabolic model of an organism or community that the file does not name. It holds 4 reactions and 11 genes.

reaction | equation | compartment | EC | gene rule | PMID
PHOSPHOGLUCMUT-RXN:|Phosphoglucomutase| | GLC-1-P <-> GLC-6-P | plastid | 5.4.2.2 | Glyma.10G210700 or Glyma.10G241000 or Glyma.20G153600 or Glyma.03G046100 or Glyma.20G179900 or Glyma.08G044100 or Glyma.20G018000 or Glyma.03G042000 or Glyma.20G153600 or Glyma.05G237000 or Glyma.10G241000 | -
PHOSPHOGLUCMUT-RXN:|Phosphoglucomutase| | GLC-1-P <-> GLC-6-P | cytoplasm | 5.4.2.2 | Glyma.10G210700 or Glyma.10G241000 or Glyma.20G153600 or Glyma.03G046100 or Glyma.20G179900 or Glyma.08G044100 or Glyma.20G018000 or Glyma.03G042000 or Glyma.20G153600 or Glyma.05G237000 or Glyma.10G241000 | -
GLUCOKIN-RXN:Glucokinase | beta-D-Glucose + 0.65 ATP + 0.35 aATP -> 0.5 ADP + 0.5 aADP + GLC-6-P + 0.85 H+ | cytoplasm | 2.7.1.2 | Glyma.05G110500 or Glyma.17G156200 | -
GLUCOKIN-RXN:Glucokinase | 0.9 ATP + beta-D-Glucose + 0.1 aATP -> 0.2 aADP + 0.9 H+ + 0.8 ADP + GLC-6-P | plastid | 2.7.1.2 | Glyma.05G110500 or Glyma.17G156200 | -